Fatty acid elongation in Pectobacterium carotovorum subsp. carotovorum PC1
Subsystem of KBase model GCF_000023605.1, a genome-scale metabolic model of Pectobacterium carotovorum subsp. carotovorum PC1. It holds 17 reactions and 5 genes.
The model file names no subsystems; reactions are grouped by the subsystem or pathway that their identifiers have in BiGG, VMH, KEGG or MetaCyc, so a group may be only a fragment of its pathway.

1. (S)-3-Hydroxyhexadecanoyl-CoA:NAD+ oxidoreductase (rxn03239_c0), EC 1.1.1.211, 1.1.1.35
   NAD + (S)-3-Hydroxyhexadecanoyl-CoA ⇌ NADH + H+ + 3-Oxopalmitoyl-CoA  (cytosol)
   Genes: PC1_RS13990 and PC1_RS20210

2. myristoyl-CoA:acetylCoA C-myristoyltransferase (rxn02804_c0), EC 2.3.1.155, 2.3.1.16
   Acetyl-CoA + Myristoyl-CoA ⇌ CoA + 3-Oxopalmitoyl-CoA  (cytosol)
   Genes: PC1_RS20215 and PC1_RS13995

3. Hexanoyl-CoA:acetyl-CoA C-acyltransferase (rxn03248_c0), EC 2.3.1.16
   Acetyl-CoA + Hexanoyl-CoA ⇌ CoA + 3-Oxooctanoyl-CoA  (cytosol)
   Genes: PC1_RS20215 and PC1_RS13995

4. (S)-Hydroxyoctanoyl-CoA:NAD+ oxidoreductase (rxn03246_c0), EC 1.1.1.211, 1.1.1.35
   NAD + (S)-Hydroxyoctanoyl-CoA ⇌ NADH + H+ + 3-Oxooctanoyl-CoA  (cytosol)
   Genes: PC1_RS20210 and PC1_RS13990

5. (S)-Hydroxydecanoyl-CoA hydro-lyase (rxn03245_c0), EC 4.2.1.17, 4.2.1.74
   (S)-Hydroxydecanoyl-CoA ⇌ H2O + (2E)-Decenoyl-CoA  (cytosol)
   Genes: PC1_RS20210 and PC1_RS13990

6. (S)-3-Hydroxydodecanoyl-CoA hydro-lyase (rxn02911_c0), EC 4.2.1.17, 4.2.1.74
   (S)-3-Hydroxydodecanoyl-CoA ⇌ H2O + (2E)-Dodecenoyl-CoA  (cytosol)
   Genes: PC1_RS20210 and PC1_RS13990

7. (S)-3-Hydroxytetradecanoyl-CoA:NAD+ oxidoreductase (rxn06777_c0), EC 1.1.1.211, 1.1.1.35
   NAD + (S)-3-Hydroxytetradecanoyl-CoA ⇌ NADH + H+ + 3-Oxotetradecanoyl-CoA  (cytosol)
   Genes: PC1_RS20210 and PC1_RS13990

8. Lauroyl-CoA:acetyl-CoA C-acyltransferase (rxn06510_c0), EC 2.3.1.16
   Acetyl-CoA + Lauroyl-CoA ⇌ CoA + 3-Oxotetradecanoyl-CoA  (cytosol)
   Genes: PC1_RS20215 and PC1_RS13995

9. (S)-3-Hydroxyhexadecanoyl-CoA hydro-lyase (rxn03240_c0), EC 4.2.1.17, 4.2.1.74
   (S)-3-Hydroxyhexadecanoyl-CoA ⇌ H2O + (2E)-Hexadecenoyl-CoA  (cytosol)
   Genes: PC1_RS13990 and PC1_RS20210

10. (S)-Hydroxydecanoyl-CoA:NAD+ oxidoreductase (rxn03244_c0), EC 1.1.1.211, 1.1.1.35
   NAD + (S)-Hydroxydecanoyl-CoA ⇌ NADH + H+ + 3-Oxodecanoyl-CoA  (cytosol)
   Genes: PC1_RS20210 and PC1_RS13990

11. Octanoyl-CoA:acetyl-CoA C-acyltransferase (rxn02680_c0), EC 2.3.1.16
   Acetyl-CoA + Octanoyl-CoA ⇌ CoA + 3-Oxodecanoyl-CoA  (cytosol)
   Genes: PC1_RS20215 and PC1_RS13995

12. (S)-Hydroxyoctanoyl-CoA hydro-lyase (rxn03247_c0), EC 4.2.1.17, 4.2.1.74
   (S)-Hydroxyoctanoyl-CoA ⇌ H2O + (2E)-Octenoyl-CoA  (cytosol)
   Genes: PC1_RS13990 and PC1_RS20210

13. Decanoyl-CoA:acetyl-CoA C-acyltransferase (rxn03243_c0), EC 2.3.1.16
   Acetyl-CoA + Decanoyl-CoA ⇌ CoA + 3-Oxododecanoyl-CoA  (cytosol)
   Genes: PC1_RS20215 and PC1_RS13995

14. (S)-3-Hydroxydodecanoyl-CoA:NAD+ oxidoreductase (rxn03242_c0), EC 1.1.1.211, 1.1.1.35
   NAD + (S)-3-Hydroxydodecanoyl-CoA ⇌ NADH + H+ + 3-Oxododecanoyl-CoA  (cytosol)
   Genes: PC1_RS20210 and PC1_RS13990

15. (S)-Hydroxyhexanoyl-CoA:NAD+ oxidoreductase (rxn03249_c0), EC 1.1.1.211, 1.1.1.35
   NAD + (S)-Hydroxyhexanoyl-CoA ⇌ NADH + H+ + 3-Oxohexanoyl-CoA  (cytosol)
   Genes: PC1_RS13990 and PC1_RS20210

16. butanoyl-CoA:acetyl-CoA C-butanoyltransferase (rxn00874_c0), EC 2.3.1.16, 2.3.1.9
   Acetyl-CoA + Butyryl-CoA ⇌ CoA + 3-Oxohexanoyl-CoA  (cytosol)
   Genes: (PC1_RS20215 and PC1_RS13995) or (PC1_RS20215 and PC1_RS13995 and PC1_RS05780)

17. (S)-3-Hydroxytetradecanoyl-CoA hydro-lyase (rxn03241_c0), EC 4.2.1.17, 4.2.1.74
   (S)-3-Hydroxytetradecanoyl-CoA ⇌ H2O + (2E)-Tetradecenoyl-CoA  (cytosol)
   Genes: PC1_RS20210 and PC1_RS13990